# Pentose and glucuronate interconversions - Haemophilus influenzae PittEE (nontypeable)
KEGG pathway hip00040
Organism: Haemophilus influenzae PittEE (nontypeable) (Prokaryotes > Bacteria > other Gammaproteobacteria > Haemophilus)
The steps and any description are KEGG's general ones. This genome's genes are matched to them by orthology.
Class: Metabolism > Carbohydrate metabolism

Reactions
D-Xylulose <=> D-Xylulose 5-phosphate. ATP + D-Xylulose <=> ADP + D-Xylulose 5-phosphate (R01639, EC 2.7.1.17). Catalysed by xylulokinase: rfaD (CGSHiEE_06485).
D-Glucose 1-phosphate => UDP-glucose. UTP + D-Glucose 1-phosphate <=> Diphosphate + UDP-glucose (R00289, EC 2.7.7.9). Catalysed by UTP--glucose-1-phosphate uridylyltransferase: CGSHiEE_08000.
D-Mannonate <=> 2-Dehydro-3-deoxy-D-gluconate. D-Mannonate <=> 2-Dehydro-3-deoxy-D-gluconate + H2O (R05606, EC 4.2.1.8). Catalysed by mannonate dehydratase: CGSHiEE_03030.
D-Xylose <=> D-Xylulose (R01432, EC 5.3.1.5). Catalysed by xylose isomerase: CGSHiEE_06495.
D-Ribulose 5-phosphate <=> D-Xylulose 5-phosphate (R01529, EC 5.1.3.1). Catalysed by ribulose-phosphate 3-epimerase: CGSHiEE_08235, CGSHiEE_00135.
D-Arabinose <=> D-Ribulose (R01577, EC 5.3.1.3). Catalysed by L-fucose/D-arabinose isomerase: CGSHiEE_02050.
D-Ribulose => D-Ribulose 1-phosphate. ATP + D-Ribulose <=> ADP + D-Ribulose 1-phosphate (R12695, EC 2.7.1.51). Catalysed by L-fuculokinase: CGSHiEE_02045.
D-Ribulose 1-phosphate <=> Glycerone phosphate + Glycolaldehyde (R12696, EC 4.1.2.17). Catalysed by L-fuculose-phosphate aldolase: CGSHiEE_02035.
